One subsystem of 1263010.0 (lanl/friendlyNets), a genome-scale metabolic model of Firmicutes bacterium CAG:227: 6 reactions and 4 genes.
The model file names no subsystems; reactions are grouped by the subsystem or pathway that their identifiers have in BiGG, VMH, KEGG or MetaCyc, so a group may be only a fragment of its pathway.

1. 3-oxo-glutaryl-[acp] methyl ester synthase
   Malonyl-acp-methyl-ester + Malonyl-acyl-carrierprotein- ⇌ CO2 + ACP + 3-Ketoglutaryl-ACP-methyl-ester  (cytosol)
   Genes: CDC92593.1

2. 3-oxo-glutaryl-[acp] methyl ester reductase, EC 1.1.1.100
   3-Ketoglutaryl-ACP-methyl-ester + NADPH + H+ ⇌ 3-Hydroxyglutaryl-ACP-methyl-ester + NADP  (cytosol)
   Genes: CDC92594.1

3. RXN-11477, EC 4.2.1.59
   3-Hydroxyglutaryl-ACP-methyl-ester → Enoylglutaryl-ACP-methyl-esters + H2O  (cytosol)
   Genes: CDC92590.1

4. 3-oxo-pimeloyl-[acp] methyl ester reductase, EC 1.1.1.100
   3-Ketopimeloyl-ACP-methyl-esters + NADPH + H+ ⇌ NADP + 3-hydroxypimeloyl-ACP-methyl-esters  (cytosol)
   Genes: CDC92594.1

5. RXN-11481, EC 4.2.1.59
   3-hydroxypimeloyl-ACP-methyl-esters → Enoylpimeloyl-ACP-methyl-esters + H2O  (cytosol)
   Genes: CDC92590.1

6. biotin synthase, EC 2.8.1.6
   Dethiobiotin + 2 S-Adenosyl-L-methionine + L-Cysteine → L-Alanine + 2 L-Methionine + BIOT + 2 5'-Deoxyadenosine  (cytosol)
   Genes: CDC92176.1

Genes: CDC92594.1, CDC92590.1, CDC92593.1, CDC92176.1

Subsystem: biotin biosynthesis I